galactolipid synthesis, eukaryotic pathway in an organism or community that the file does not name
Subsystem of Model Exported from COBRA Toolbox (emilpaulitz/PCM), a genome-scale metabolic model of an organism or community that the file does not name. It holds 15 reactions and 3 genes.

1. monogalactosyldiacylglycerol synthase (MGDGS_h4), EC 2.4.1.46
   UDP-alpha-D-galactose [chloroplast] + [GL0201] DG(18:2(9Z,12Z)/18:2(9Z,12Z)) [chloroplastMembrane] + 0.447002 prot_standard [chloroplast] -> Uridine diphosphate [chloroplast] + H+, proton [chloroplast] + [GL0501] MGDG(18:2(9Z,12Z)/18:2(9Z,12Z)) [chloroplastMembrane]
   KEGG R02691; MetaNetX MNXR147755

2. omega-6 fatty acid desaturase, chloroplastic (FAD6_h12), EC 1.14.19.23
   O2, oxygen [chloroplast] + 2 H+, proton [chloroplast] + 2 Reduced ferredoxin [chloroplast] + [GL0501] MGDG(18:1(9Z)/18:2(9Z,12Z)) [chloroplastMembrane] + 91.6688 prot_G01168 [chloroplast] -> 2 H2O, water [chloroplast] + 2 Oxidized ferredoxin [chloroplast] + [GL0501] MGDG(18:2(9Z,12Z)/18:2(9Z,12Z)) [chloroplastMembrane]
   Genes: ATSah_0_4G39280

3. sn-2 acyl-lipid omega-3 desaturase, chloroplastic (FAD7_8_h12_EXP_1), EC 1.14.19.35
   O2, oxygen [chloroplast] + 2 H+, proton [chloroplast] + 2 Reduced ferredoxin [chloroplast] + [GL0501] MGDG(18:2(9Z,12Z)/18:2(9Z,12Z)) [chloroplastMembrane] + 70.4363 prot_G00831 [chloroplast] -> 2 H2O, water [chloroplast] + 2 Oxidized ferredoxin [chloroplast] + [GL0501] MGDG(18:2(9Z,12Z)_18:3(9Z,12Z,15Z)) [chloroplastMembrane]
   Genes: ATSah_0_3G20030

4. sn-2 acyl-lipid omega-3 desaturase, chloroplastic (FAD7_8_h13_EXP_1), EC 1.14.19.35
   O2, oxygen [chloroplast] + 2 H+, proton [chloroplast] + 2 Reduced ferredoxin [chloroplast] + [GL0501] MGDG(18:2(9Z,12Z)_18:3(9Z,12Z,15Z)) [chloroplastMembrane] + 70.4363 prot_G00831 [chloroplast] -> 2 H2O, water [chloroplast] + 2 Oxidized ferredoxin [chloroplast] + [GL0501] MGDG(18:3(9Z,12Z,15Z)/18:3(9Z,12Z,15Z)) [chloroplastMembrane]
   Genes: ATSah_0_3G20030

5. sn-2 acyl-lipid omega-3 desaturase, chloroplastic (FAD7_8_h13_EXP_2), EC 1.14.19.35
   O2, oxygen [chloroplast] + 2 H+, proton [chloroplast] + 2 Reduced ferredoxin [chloroplast] + [GL0501] MGDG(18:2(9Z,12Z)_18:3(9Z,12Z,15Z)) [chloroplastMembrane] + 67.7696 prot_G01377 [chloroplast] -> 2 H2O, water [chloroplast] + 2 Oxidized ferredoxin [chloroplast] + [GL0501] MGDG(18:3(9Z,12Z,15Z)/18:3(9Z,12Z,15Z)) [chloroplastMembrane]
   Genes: ATSah_0_5G14320

6. sn-2 acyl-lipid omega-3 desaturase, chloroplastic (FAD7_8_h12_EXP_2), EC 1.14.19.35
   O2, oxygen [chloroplast] + 2 H+, proton [chloroplast] + 2 Reduced ferredoxin [chloroplast] + [GL0501] MGDG(18:2(9Z,12Z)/18:2(9Z,12Z)) [chloroplastMembrane] + 67.7696 prot_G01377 [chloroplast] -> 2 H2O, water [chloroplast] + 2 Oxidized ferredoxin [chloroplast] + [GL0501] MGDG(18:2(9Z,12Z)_18:3(9Z,12Z,15Z)) [chloroplastMembrane]
   Genes: ATSah_0_5G14320

7. omega-6 fatty acid desaturase, chloroplastic (FAD6_h13), EC 1.14.19.23
   O2, oxygen [chloroplast] + 2 H+, proton [chloroplast] + 2 Reduced ferredoxin [chloroplast] + [GL0501] DGDG(18:1(9Z)_18:2(9Z,12Z)) [chloroplastMembrane] + 91.6688 prot_G01168 [chloroplast] -> 2 H2O, water [chloroplast] + 2 Oxidized ferredoxin [chloroplast] + [GL0501] DGDG(18:2(9Z,12Z)/18:2(9Z,12Z)) [chloroplastMembrane]
   Genes: ATSah_0_4G39280

8. sn-2 acyl-lipid omega-3 desaturase, chloroplastic (FAD7_8_h15_EXP_1), EC 1.14.19.35
   O2, oxygen [chloroplast] + 2 H+, proton [chloroplast] + 2 Reduced ferredoxin [chloroplast] + [GL0501] DGDG(18:2(9Z,12Z)/18:2(9Z,12Z)) [chloroplastMembrane] + 70.4363 prot_G00831 [chloroplast] -> 2 H2O, water [chloroplast] + 2 Oxidized ferredoxin [chloroplast] + [GL0501] DGDG(18:2(9Z,12Z)_18:3(9Z,12Z,15Z)) [chloroplastMembrane]
   Genes: ATSah_0_3G20030

9. sn-2 acyl-lipid omega-3 desaturase, chloroplastic (FAD7_8_h16_EXP_1), EC 1.14.19.35
   O2, oxygen [chloroplast] + 2 H+, proton [chloroplast] + 2 Reduced ferredoxin [chloroplast] + [GL0501] DGDG(18:2(9Z,12Z)_18:3(9Z,12Z,15Z)) [chloroplastMembrane] + 70.4363 prot_G00831 [chloroplast] -> 2 H2O, water [chloroplast] + 2 Oxidized ferredoxin [chloroplast] + [GL0501] DGDG(18:3(9Z,12Z,15Z)/18:3(9Z,12Z,15Z)) [chloroplastMembrane]
   Genes: ATSah_0_3G20030

10. sn-2 acyl-lipid omega-3 desaturase, chloroplastic (FAD7_8_h16_EXP_2), EC 1.14.19.35
   O2, oxygen [chloroplast] + 2 H+, proton [chloroplast] + 2 Reduced ferredoxin [chloroplast] + [GL0501] DGDG(18:2(9Z,12Z)_18:3(9Z,12Z,15Z)) [chloroplastMembrane] + 67.7696 prot_G01377 [chloroplast] -> 2 H2O, water [chloroplast] + 2 Oxidized ferredoxin [chloroplast] + [GL0501] DGDG(18:3(9Z,12Z,15Z)/18:3(9Z,12Z,15Z)) [chloroplastMembrane]
   Genes: ATSah_0_5G14320

11. sn-2 acyl-lipid omega-3 desaturase, chloroplastic (FAD7_8_h15_EXP_2), EC 1.14.19.35
   O2, oxygen [chloroplast] + 2 H+, proton [chloroplast] + 2 Reduced ferredoxin [chloroplast] + [GL0501] DGDG(18:2(9Z,12Z)/18:2(9Z,12Z)) [chloroplastMembrane] + 67.7696 prot_G01377 [chloroplast] -> 2 H2O, water [chloroplast] + 2 Oxidized ferredoxin [chloroplast] + [GL0501] DGDG(18:2(9Z,12Z)_18:3(9Z,12Z,15Z)) [chloroplastMembrane]
   Genes: ATSah_0_5G14320

12. sn-2 acyl-lipid omega-3 desaturase, chloroplastic (FAD7_8_h11_EXP_1), EC 1.14.19.35
   O2, oxygen [chloroplast] + 2 H+, proton [chloroplast] + 2 Reduced ferredoxin [chloroplast] + [GL0501] MGDG(16:0/18:2(9Z,12Z)), eukaryotic [chloroplastMembrane] + 70.4363 prot_G00831 [chloroplast] -> 2 H2O, water [chloroplast] + 2 Oxidized ferredoxin [chloroplast] + [GL0501] MGDG(16:0/18:3(9Z,12Z,15Z)), eukaryotic [chloroplastMembrane]
   Genes: ATSah_0_3G20030

13. sn-2 acyl-lipid omega-3 desaturase, chloroplastic (FAD7_8_h11_EXP_2), EC 1.14.19.35
   O2, oxygen [chloroplast] + 2 H+, proton [chloroplast] + 2 Reduced ferredoxin [chloroplast] + [GL0501] MGDG(16:0/18:2(9Z,12Z)), eukaryotic [chloroplastMembrane] + 67.7696 prot_G01377 [chloroplast] -> 2 H2O, water [chloroplast] + 2 Oxidized ferredoxin [chloroplast] + [GL0501] MGDG(16:0/18:3(9Z,12Z,15Z)), eukaryotic [chloroplastMembrane]
   Genes: ATSah_0_5G14320

14. sn-2 acyl-lipid omega-3 desaturase, chloroplastic (FAD7_8_h14_EXP_1), EC 1.14.19.35
   O2, oxygen [chloroplast] + 2 H+, proton [chloroplast] + 2 Reduced ferredoxin [chloroplast] + [GL0501] DGDG(16:0/18:2(9Z,12Z)), eukaryotic [chloroplastMembrane] + 70.4363 prot_G00831 [chloroplast] -> 2 H2O, water [chloroplast] + 2 Oxidized ferredoxin [chloroplast] + [GL0501] DGDG(16:0/18:3(9Z,12Z,15Z)), eukaryotic [chloroplastMembrane]
   Genes: ATSah_0_3G20030

15. sn-2 acyl-lipid omega-3 desaturase, chloroplastic (FAD7_8_h14_EXP_2), EC 1.14.19.35
   O2, oxygen [chloroplast] + 2 H+, proton [chloroplast] + 2 Reduced ferredoxin [chloroplast] + [GL0501] DGDG(16:0/18:2(9Z,12Z)), eukaryotic [chloroplastMembrane] + 67.7696 prot_G01377 [chloroplast] -> 2 H2O, water [chloroplast] + 2 Oxidized ferredoxin [chloroplast] + [GL0501] DGDG(16:0/18:3(9Z,12Z,15Z)), eukaryotic [chloroplastMembrane]
   Genes: ATSah_0_5G14320